Path2Models BMID000000142345: Pyrimidine metabolism
Organism: Helicobacter cinaedi (strain PAGU611)
31 reactions and 27 genes.
The model assigns no subsystems; reactions are grouped by the KEGG pathway of their KEGG reaction, so a group may be only a fragment of its pathway. Arrows are two-way because the pipeline did not curate directions.

1. ATP:UMP phosphotransferase, EC 2.7.4.14, 2.7.4.22, 2.7.4.25, 2.7.4.4
   UDP + ADP <=> ATP + UMP(2-)  (intracellular)
   Genes: pyrH [HCN_0354]

2. Uridine 5'-monophosphate phosphohydrolase, EC 3.1.3.1, 3.1.3.2, 3.1.3.25, 3.1.3.31, 3.1.3.5, 3.1.4.16
   H2O + UMP(2-) <=> uridine + phosphate  (intracellular)
   Genes: surE [HCN_0521]

3. orotidine-5'-phosphate carboxy-lyase (UMP-forming), EC 4.1.1.23
   H(+) + orotidine 5'-phosphate(3-) <=> CO(2) + UMP(2-)  (intracellular)
   Genes: pyrF [HCN_0839]

4. (S)-dihydroorotate:fumarate oxidoreductase, EC 1.3.98.1
   orotate + succinate(2-) <=> (S)-dihydroorotate + fumarate(2-)  (intracellular)
   Genes: HCN_RS03940 [HCN_0772]

5. (S)-dihydroorotate amidohydrolase, EC 3.5.2.3
   H2O + (S)-dihydroorotate <=> H(+) + N-carbamoyl-L-aspartate(2-)  (intracellular)
   Genes: pyrC [HCN_0312] or HCN_RS05065 [HCN_0993]

6. (S)-dihydroorotate:quinone oxidoreductase, EC 1.3.5.2
   orotate + a quinol <=> a quinone + (S)-dihydroorotate  (intracellular)
   Genes: HCN_RS03940 [HCN_0772]

7. (S)-dihydroorotate:NAD+ oxidoreductase, EC 1.3.1.14, 1.3.3.2, 1.3.99.11
   H(+) + NADH(2-) + orotate <=> (S)-dihydroorotate + NAD(+)  (intracellular)
   Genes: HCN_RS03940 [HCN_0772]

8. Orotidine-5'-phosphate:diphosphate phospho-alpha-D-ribosyl-transferase, EC 2.4.2.10
   orotate + 5-phosphoribosyl diphosphate <=> diphosphate(3-) + orotidine 5'-phosphate(3-)  (intracellular)
   Genes: pyrE [HCN_1032]

9. UTP:RNA uridylyltransferase, EC 2.7.7.48, 2.7.7.52, 2.7.7.6
   diphosphate(3-) + A 3'-phosphopolynucleotide <=> UTP (3-) + A 3'-phosphopolynucleotide  (intracellular)
   Genes: HCN_RS01800 [HCN_0353] or HCN_RS02960 [HCN_0581] or HCN_RS07580 [HCN_1516]

10. polyribonucleotide:phosphate uridylyltransferase, EC 2.7.7.8
   UDP + A 3'-phosphopolynucleotide <=> A 3'-phosphopolynucleotide + phosphate  (intracellular)
   Genes: HCN_RS01670 [HCN_0329]

11. CTP:RNA cytidylyltransferase (DNA-directed), EC 2.7.7.48, 2.7.7.6
   A 3'-phosphopolynucleotide + CTP(3-) <=> diphosphate(3-) + A 3'-phosphopolynucleotide  (intracellular)
   Genes: HCN_RS01800 [HCN_0353] or HCN_RS02960 [HCN_0581] or HCN_RS07580 [HCN_1516]

12. polyribonucleotide:phosphate cytidylyltransferase, EC 2.7.7.8
   CDP + A 3'-phosphopolynucleotide <=> A 3'-phosphopolynucleotide + phosphate  (intracellular)
   Genes: HCN_RS01670 [HCN_0329]

13. Deoxycytidine triphosphate:DNA deoxynucleotidyltransferase (DNA-directed), EC 2.7.7.7
   diphosphate(3-) + DNA <=> dCTP(3-) + DNA  (intracellular)
   Genes: HCN_RS00500 [HCN_0102] or dnaE [HCN_0169] or HCN_RS01405 [HCN_0276] or holA [HCN_0390] or HCN_RS02155 [HCN_0426] or polA [HCN_1971] or dnaN [HCN_2081]

14. ATP:dCDP phosphotransferase, EC 2.7.4.6
   H(+) + ATP + dCDP <=> dCTP(3-) + ADP  (intracellular)
   Genes: ndk [HCN_1809]

15. dCTP aminohydrolase, EC 3.5.4.13, 3.5.4.14
   H(+) + H2O + dCTP(3-) <=> NH4(+) + dUTP(3-)  (intracellular)
   Genes: dcd [HCN_1538]

16. ATP:dUDP phosphotransferase, EC 2.7.4.6
   H(+) + ATP + dUDP <=> dUTP(3-) + ADP  (intracellular)
   Genes: ndk [HCN_1809]

17. CTP aminohydrolase, EC 3.5.4.13
   H(+) + H2O + CTP(3-) <=> UTP (3-) + NH4(+)  (intracellular)
   Genes: dcd [HCN_1538]

18. UTP:ammonia ligase (ADP-forming), EC 6.3.4.2
   2 H(+) + CTP(3-) + ADP + phosphate <=> UTP (3-) + NH4(+) + ATP  (intracellular)
   Genes: pyrG [HCN_0429]

19. ATP:UDP phosphotransferase, EC 2.7.4.6
   H(+) + UDP + ATP <=> UTP (3-) + ADP  (intracellular)
   Genes: ndk [HCN_1809]

20. UTP:L-glutamine amido-ligase (ADP-forming), EC 6.3.4.2
   2 H(+) + CTP(3-) + ADP + L-glutamate + phosphate <=> UTP (3-) + H2O + ATP + L-glutamine zwitterion  (intracellular)
   Genes: pyrG [HCN_0429]

21. hydrogen-carbonate:L-glutamine amido-ligase (ADP-forming, carbamate-phosphorylating), EC 6.3.5.5
   H2O + 2 ATP + L-glutamine zwitterion + bicarbonate <=> 2 H(+) + carbamoyl phosphate(2-) + 2 ADP + L-glutamate + phosphate  (intracellular)
   Genes: carB [HCN_1082] or carA [HCN_1768]

22. deoxythymidine triphosphate:DNA deoxynucleotidyltransferase (DNA-directed), EC 2.7.7.7
   diphosphate(3-) + DNA <=> dTTP(3-) + DNA  (intracellular)
   Genes: HCN_RS00500 [HCN_0102] or dnaE [HCN_0169] or HCN_RS01405 [HCN_0276] or holA [HCN_0390] or HCN_RS02155 [HCN_0426] or polA [HCN_1971] or dnaN [HCN_2081]

23. ATP:dTDP phosphotransferase, EC 2.7.4.6
   H(+) + dTDP + ATP <=> dTTP(3-) + ADP  (intracellular)
   Genes: ndk [HCN_1809]

24. ATP:CDP phosphotransferase, EC 2.7.4.3, 2.7.4.6
   H(+) + CDP + ATP <=> CTP(3-) + ADP  (intracellular)
   Genes: ndk [HCN_1809]

25. Cytidine-5'-monophosphate phosphohydrolase, EC 3.1.3.1, 3.1.3.2, 3.1.3.5
   H2O + CMP <=> cytidine + phosphate  (intracellular)
   Genes: surE [HCN_0521]

26. NADPH:oxidized-thioredoxin oxidoreductase, EC 1.6.4.5, 1.8.1.9
   H(+) + thioredoxin disulfide + NADPH <=> thioredoxin + NADP(+)  (intracellular)
   Genes: HCN_RS00265 [HCN_0054] or trxB [HCN_1497]

27. 5,10-methylenetetrahydrofolate,NADPH:dUMP C-methyltransferase, EC 2.1.1.148
   H(+) + (6R)-5,10-methylenetetrahydrofolate + dUMP + NADPH <=> dTMP + NADP(+) + (6S)-5,6,7,8-tetrahydrofolate  (intracellular)
   Genes: thyX [HCN_2087]

28. ATP:dTMP phosphotransferase, EC 2.7.4.12, 2.7.4.9
   dTDP + ADP <=> dTMP + ATP  (intracellular)
   Genes: tmk [HCN_1025]

29. Thymidylate 5'-phosphohydrolase, EC 3.1.3.35, 3.1.3.5
   H2O + dTMP <=> thymidine + phosphate  (intracellular)
   Genes: surE [HCN_0521]

30. 2'-Deoxycytidine 5'-monophosphate phosphohydrolase, EC 3.1.3.-, 3.1.3.5
   H2O + dCMP(2-) <=> 2'-deoxycytidine + phosphate  (intracellular)
   Genes: surE [HCN_0521]

31. ATP:dUMP phosphotransferase, EC 2.7.4.14, 2.7.4.22, 2.7.4.25, 2.7.4.4, 2.7.4.9, 2.7.4.-
   dUDP + ADP <=> dUMP + ATP  (intracellular)
   Genes: tmk [HCN_1025]

Genes: pyrH, thyX, carB, carA, pyrC, HCN_RS05065, HCN_RS03940, pyrE, HCN_RS01670, HCN_RS01800, HCN_RS02960, HCN_RS07580, ndk, dcd, pyrG, surE, HCN_RS00265, trxB, HCN_RS00500, dnaE, HCN_RS01405, holA, HCN_RS02155, polA, dnaN, tmk, pyrF